Vibrio_cholerae_O1_biovar_eltor_str._N16961_SEED_model (yw595/SEED): NAD and NADP cofactor biosynthesis global
Organism: Vibrio cholerae O1 biovar El Tor str. N16961
10 reactions and 13 genes.

- H2O + ADPribose => AMP + ribose-5-phosphate in the cytosol. ADPribose ribophosphohydrolase (EC 3.6.1.13), encoded by (peg.2406) or (peg.4071).
- Phosphate + N-Ribosylnicotinamide <=> Nicotinamide + Ribose 1-phosphate in the cytosol. N-Ribosylnicotinamide:orthophosphate ribosyltransferase (EC 2.4.2.1), encoded by (peg.2318) or (peg.2875) or (peg.4088).
- H2O + Nicotinamide => NH3 + Niacin in the cytosol. Nicotinamide amidohydrolase (EC 3.5.1.19, 3.5.1.4), encoded by peg.3440.
- PPi + Nicotinate ribonucleotide <=> H+ + PRPP + Niacin in the cytosol. Nicotinate D-ribonucleotide:pyrophosphate phosphoribosyltransferase (EC 2.4.2.11), encoded by peg.2840.
- 2 H+ + PRPP + Quinolinate => CO2 + PPi + Nicotinate ribonucleotide in the cytosol. Nicotinate-nucleotide:pyrophosphate phosphoribosyltransferase (EC 2.4.2.19), encoded by peg.2393.
- ATP + Nicotinate ribonucleotide <=> PPi + Deamido-NAD in the cytosol. ATP:nicotinamide-nucleotide adenylyltransferase (EC 2.7.7.18), encoded by peg.2948.
- ATP + NH3 + Deamido-NAD => NAD + PPi + AMP in the cytosol. Deamino-NAD+:ammonia ligase (AMP-forming) (EC 6.3.1.5, 6.3.5.1), encoded by peg.2947.
- O2 + L-Aspartate => H2O2 + H+ + Iminoaspartate in the cytosol. L-aspartate oxidase (EC 1.4.3.16), encoded by peg.4328.
- Glycerone-phosphate + Iminoaspartate => 2 H2O + Phosphate + H+ + Quinolinate in the cytosol. quinolinate synthase (EC 2.5.1.72), encoded by peg.1808.
- ATP + NAD <=> NADP + ADP in the cytosol. ATP:NAD+ 2'-phosphotransferase (EC 2.7.1.23), encoded by peg.841.